A KEGG organism pathway
Organism: Lacticaseibacillus paracasei BD-II (Prokaryotes > Bacteria > Bacilli > Lacticaseibacillus) (part 4 of 5)
Genes are placed on KEGG's reference pathway by orthology. The organism may not use every step.

[Further reactions]
Deoxyadenosine <=> Deoxyinosine. Deoxyadenosine + H2O <=> Deoxyinosine + Ammonia (R02556, EC 3.5.4.4). Catalysed by adenosine deaminase: add.
Deoxyadenosine <=> Adenine. Deoxyadenosine + Orthophosphate <=> Adenine + 2-Deoxy-D-ribose 1-phosphate (R02557, EC 2.4.2.1). Catalysed by purine-nucleoside phosphorylase: deoD.
ATP <=> dATP. ATP + Formate <=> dATP + CO2 + H2O (R11634, EC 1.1.98.6). Catalysed by ribonucleoside-triphosphate reductase (formate): nrdD.
L-Methionine <=> L-Methionine S-oxide. L-Methionine + Thioredoxin disulfide + H2O <=> L-Methionine S-oxide + Thioredoxin (R02025, EC 1.8.4.14). Catalysed by L-methionine (R)-S-oxide reductase: LCBD_1452.
Cob(I)yrinate a,c diamide <=> Adenosyl cobyrinate a,c diamide. Cob(I)yrinate a,c diamide + ATP <=> Adenosyl cobyrinate a,c diamide + Triphosphate (R05220, EC 2.5.1.17). Catalysed by cob(I)alamin adenosyltransferase: LCBD_2464.
1-(5'-Phosphoribosyl)-5-amino-4-imidazolecarboxamide <=> 5-Amino-4-imidazolecarboxyamide. 1-(5'-Phosphoribosyl)-5-amino-4-imidazolecarboxamide + Diphosphate <=> 5-Amino-4-imidazolecarboxyamide + 5-Phospho-alpha-D-ribose 1-diphosphate (R04378, EC 2.4.2.7). Catalysed by adenine phosphoribosyltransferase: apt.
Hypoxanthine <=> Deoxyinosine. Deoxyinosine + Orthophosphate <=> Hypoxanthine + 2-Deoxy-D-ribose 1-phosphate (R02748, EC 2.4.2.1). Catalysed by purine-nucleoside phosphorylase: deoD.
IMP <=> Hypoxanthine. IMP + Diphosphate <=> Hypoxanthine + 5-Phospho-alpha-D-ribose 1-diphosphate (R01132, EC 2.4.2.8). Catalysed by hypoxanthine phosphoribosyltransferase: LCBD_2716.
IMP <=> GMP. IMP + Ammonia + NADP+ <=> GMP + NADPH + H+ (R01134, EC 1.7.1.7). Catalysed by GMP reductase: LCBD_1006.
3-Methyl-2-oxobutanoic acid <=> [Dihydrolipoyllysine-residue (2-methylpropanoyl)transferase] S-(2-methylpropanoyl)dihydrolipoyllysine. 3-Methyl-2-oxobutanoic acid + Enzyme N6-(lipoyl)lysine <=> [Dihydrolipoyllysine-residue (2-methylpropanoyl)transferase] S-(2-methylpropanoyl)dihydrolipoyllysine + CO2 (R01701, EC 1.2.4.4). Catalysed by 2-oxoisovalerate dehydrogenase E1 component subunit alpha: LCBD_1648; 2-oxoisovalerate dehydrogenase E1 component subunit beta: LCBD_1647.
2-Oxobutanoate <=> Propanoyl-CoA. 2-Oxobutanoate + CoA <=> Propanoyl-CoA + Formate (R06987, EC 2.3.1.54). Catalysed by formate C-acetyltransferase: pflB.
2-Oxobutanoate <=> 2-(alpha-Hydroxypropyl)thiamine diphosphate. 2-Oxobutanoate + Thiamin diphosphate <=> 2-(alpha-Hydroxypropyl)thiamine diphosphate + CO2 (R10996, EC 1.2.4.4). Catalysed by 2-oxoisovalerate dehydrogenase E1 component subunit alpha: LCBD_1648; 2-oxoisovalerate dehydrogenase E1 component subunit beta: LCBD_1647.
2-(alpha-Hydroxypropyl)thiamine diphosphate <=> Enzyme N6-(S-propyldihydrolipoyl)lysine. 2-(alpha-Hydroxypropyl)thiamine diphosphate + Enzyme N6-(lipoyl)lysine <=> Enzyme N6-(S-propyldihydrolipoyl)lysine + Thiamin diphosphate (R10997, EC 1.2.4.4). Catalysed by 2-oxoisovalerate dehydrogenase E1 component subunit alpha: LCBD_1648; 2-oxoisovalerate dehydrogenase E1 component subunit beta: LCBD_1647.
(S)-3-Methyl-2-oxopentanoic acid <=> [Dihydrolipoyllysine-residue (2-methylpropanoyl)transferase] S-(2-methylbutanoyl)dihydrolipoyllysine. (S)-3-Methyl-2-oxopentanoic acid + Enzyme N6-(lipoyl)lysine <=> [Dihydrolipoyllysine-residue (2-methylpropanoyl)transferase] S-(2-methylbutanoyl)dihydrolipoyllysine + CO2 (R04225, EC 1.2.4.4). Catalysed by 2-oxoisovalerate dehydrogenase E1 component subunit alpha: LCBD_1648; 2-oxoisovalerate dehydrogenase E1 component subunit beta: LCBD_1647.
(S)-2-Methylbutanoyl-CoA <=> [Dihydrolipoyllysine-residue (2-methylpropanoyl)transferase] S-(2-methylbutanoyl)dihydrolipoyllysine. (S)-2-Methylbutanoyl-CoA + Enzyme N6-(dihydrolipoyl)lysine <=> CoA + [Dihydrolipoyllysine-residue (2-methylpropanoyl)transferase] S-(2-methylbutanoyl)dihydrolipoyllysine (R03174, EC 2.3.1.168). Catalysed by 2-oxoisovalerate dehydrogenase E2 component (dihydrolipoyl transacylase): LCBD_1646.
D-Fructose 1-phosphate <=> Glycerone phosphate. D-Fructose 1-phosphate <=> Glycerone phosphate + D-Glyceraldehyde (R02568, EC 4.1.2.13). Catalysed by fructose-bisphosphate aldolase, class II: LCBD_0351, fba, LCBD_0499, gatY, LCBD_2974.
D-Fructose 1-phosphate <=> D-Fructose 1,6-bisphosphate. ATP + D-Fructose 1-phosphate <=> ADP + D-Fructose 1,6-bisphosphate (R13203, EC 2.7.1.56). Catalysed by 1-phosphofructokinase: LCBD_1548.
D-Mannose <=> D-Mannose 6-phosphate. Protein N(pi)-phospho-L-histidine + D-Mannose <=> Protein histidine + D-Mannose 6-phosphate (R02630, EC 2.7.1.191). Catalysed by mannose PTS system EIIA component: LCBD_0293, LCBD_0391, LCBD_0636, LCBD_2952, LCBD_2965; mannose PTS system EIIAB component: LCBD_2850, LCBD_2992, LCBD_3055; mannose PTS system EIIC component: LCBD_0291, LCBD_0373, LCBD_0389, LCBD_0446, LCBD_0472, LCBD_0634, LCBD_2851, LCBD_2950, LCBD_2963, LCBD_2994, manM (LCBD_3054); mannose PTS system EIID component: LCBD_0292, agaD (LCBD_0374), LCBD_0388, LCBD_0473, LCBD_2852, LCBD_2949, LCBD_3053.
D-Fructose <=> D-Fructose 1-phosphate. Protein N(pi)-phospho-L-histidine + D-Fructose <=> Protein histidine + D-Fructose 1-phosphate (R03232, EC 2.7.1.202). Catalysed by fructose PTS system EIIA component: LCBD_0397; fructose PTS system EIIB component: LCBD_0398; fructose PTS system EIIBC or EIIC component: LCBD_0399, fruA (LCBD_0410), LCBD_1547.
alpha-D-Glucose <=> beta-D-Glucose (R01602, EC 5.1.3.3). Catalysed by aldose 1-epimerase: LCBD_0739.
alpha-D-Glucose <=> Dextrin. Dextrin + H2O <=> D-Glucose + Dextrin (R01791, EC 3.2.1.10). Catalysed by oligo-1,6-glucosidase: LCBD_0476, LCBD_2870.
alpha-D-Glucose 6-phosphate <=> alpha-D-Glucose. Protein N(pi)-phospho-L-histidine + D-Glucose <=> Protein histidine + alpha-D-Glucose 6-phosphate (R02738, EC 2.7.1.199). Catalysed by sugar PTS system EIIA component: ptsG-1 (LCBD_2916); maltose/glucose PTS system EIICB component: malX (LCBD_2901).
CTP <=> CMP. CTP + H2O <=> CMP + Diphosphate (R00515, EC 3.6.1.-). Catalysed by nucleoside triphosphate pyrophosphatase: maf (LCBD_2409).
Cytidine <=> Uridine. Cytidine + H2O <=> Uridine + Ammonia (R01878, EC 3.5.4.5). Catalysed by cytidine deaminase: LCBD_1715.
Cytidine <=> Cytosine. Cytidine + Orthophosphate <=> Cytosine + alpha-D-Ribose 1-phosphate (R02296, EC 2.4.2.2). Catalysed by pyrimidine-nucleoside phosphorylase: LCBD_2381.
CMP <=> Cytidine. ATP + Cytidine <=> ADP + CMP (R00513, EC 2.7.1.48). Catalysed by uridine kinase: LCBD_1865.
CMP <=> Cytidine. UTP + Cytidine <=> UDP + CMP (R00516). Catalysed by uridine kinase: LCBD_1865.
CMP <=> Cytidine. GTP + Cytidine <=> GDP + CMP (R00517, EC 2.7.1.48). Catalysed by uridine kinase: LCBD_1865.
CMP <=> Cytidine. dATP + Cytidine <=> dADP + CMP (R01548). Catalysed by uridine kinase: LCBD_1865.
CMP <=> Cytidine. dGTP + Cytidine <=> dGDP + CMP (R02091). Catalysed by uridine kinase: LCBD_1865.
CMP <=> Cytidine. dCTP + Cytidine <=> dCDP + CMP (R02371). Catalysed by uridine kinase: LCBD_1865.
CMP <=> Cytidine. dUTP + Cytidine <=> dUDP + CMP (R02372). Catalysed by uridine kinase: LCBD_1865.
CDP <=> CMP. ATP + CMP <=> ADP + CDP (R00512, EC 2.7.4.25). Catalysed by CMP/dCMP kinase: LCBD_1577.
CTP <=> dCTP. dCTP + Thioredoxin disulfide + H2O <=> CTP + Thioredoxin (R02022, EC 1.17.4.2). Catalysed by ribonucleoside-triphosphate reductase (thioredoxin): LCBD_2467.
dUTP <=> UTP. dUTP + Thioredoxin disulfide + H2O <=> UTP + Thioredoxin (R02023, EC 1.17.4.2). Catalysed by ribonucleoside-triphosphate reductase (thioredoxin): LCBD_2467.
dUDP <=> dUMP. ATP + dUMP <=> ADP + dUDP (R02098, EC 2.7.4.9). Catalysed by dTMP kinase: LCBD_2438.
dUMP <=> dCMP. dCMP + H2O <=> dUMP + Ammonia (R01663, EC 3.5.4.12). Catalysed by dCMP deaminase: LCBD_1686.
dUTP <=> UTP. UTP + Formate <=> dUTP + CO2 + H2O (R11635, EC 1.1.98.6). Catalysed by ribonucleoside-triphosphate reductase (formate): nrdD.
CTP <=> dCTP. CTP + Formate <=> dCTP + CO2 + H2O (R11636, EC 1.1.98.6). Catalysed by ribonucleoside-triphosphate reductase (formate): nrdD.
Glutaconyl-1-CoA <=> Crotonoyl-CoA. Glutaconyl-1-CoA <=> Crotonoyl-CoA + CO2 (R03028, EC 1.3.8.6, 7.2.4.5). Catalysed by carboxybiotin decarboxylase: LCBD_2055.
L-Serine <=> Dehydroalanine. L-Serine <=> Dehydroalanine + H2O (R00590, EC 4.3.1.17). Catalysed by L-serine dehydratase: sdaAB, LCBD_1398.
L-Serine <=> 5,10-Methylenetetrahydromethanopterin. L-Serine + 5,6,7,8-Tetrahydromethanopterin <=> 5,10-Methylenetetrahydromethanopterin + Glycine + H2O (R09099, EC 2.1.2.1). Catalysed by glycine hydroxymethyltransferase: glyA.
Chitobiose <=> N-Acetyl-D-glucosamine. Chitobiose + H2O <=> 2 N-Acetyl-D-glucosamine (R00022, EC 3.2.1.52). Catalysed by hexosaminidase: LCBD_0284.
Hydroxyproline <=> L-1-Pyrroline-3-hydroxy-5-carboxylate. Hydroxyproline + NAD+ <=> L-1-Pyrroline-3-hydroxy-5-carboxylate + NADH + H+ (R03291, EC 1.5.1.2). Catalysed by pyrroline-5-carboxylate reductase: LCBD_2006.
Hydroxyproline <=> L-1-Pyrroline-3-hydroxy-5-carboxylate. Hydroxyproline + NADP+ <=> L-1-Pyrroline-3-hydroxy-5-carboxylate + NADPH + H+ (R03293, EC 1.5.1.2). Catalysed by pyrroline-5-carboxylate reductase: LCBD_2006.
alpha-D-Ribose 1-phosphate <=> D-Ribose 5-phosphate (R01057, EC 5.4.2.2, 5.4.2.7). Catalysed by phosphoglucomutase: LCBD_1044; phosphopentomutase: deoB (LCBD_0271), LCBD_2530.
UMP <=> UTP. UTP + H2O <=> UMP + Diphosphate (R00662, EC 3.6.1.-). Catalysed by nucleoside triphosphate pyrophosphatase: maf.
UMP <=> Uracil. UMP + Diphosphate <=> Uracil + 5-Phospho-alpha-D-ribose 1-diphosphate (R00966, EC 2.4.2.9). Catalysed by uracil phosphoribosyltransferase: LCBD_1358; pyrimidine operon attenuation protein / uracil phosphoribosyltransferase: pyrR (LCBD_1661).
UMP <=> Uridine. UTP + Uridine <=> UDP + UMP (R00967). Catalysed by uridine kinase: LCBD_1865.
UMP <=> Uridine. GTP + Uridine <=> GDP + UMP (R00968, EC 2.7.1.48). Catalysed by uridine kinase: LCBD_1865.
UMP <=> Uridine. ITP + Uridine <=> IDP + UMP (R00970). Catalysed by uridine kinase: LCBD_1865.
UMP <=> Uridine. dGTP + Uridine <=> dGDP + UMP (R01880). Catalysed by uridine kinase: LCBD_1865.
UMP <=> Uridine. dTTP + Uridine <=> dTDP + UMP (R02097). Catalysed by uridine kinase: LCBD_1865.
UMP <=> Uridine. dCTP + Uridine <=> dCDP + UMP (R02327). Catalysed by uridine kinase: LCBD_1865.
UMP <=> Uridine. dUTP + Uridine <=> dUDP + UMP (R02332). Catalysed by uridine kinase: LCBD_1865.
Thiamin diphosphate <=> Thiamin monophosphate. Thiamin diphosphate + H2O <=> Thiamin monophosphate + Orthophosphate (R00615, EC 3.6.1.-). Catalysed by ribosome biogenesis GTPase / thiamine phosphate phosphatase: LCBD_1822.
Thiamin diphosphate <=> Thiamin triphosphate. Thiamin diphosphate + ADP <=> Thiamin triphosphate + AMP (R11319, EC 2.7.4.3). Catalysed by adenylate kinase: adk.
Inositol 1-phosphate <=> myo-Inositol. Inositol 1-phosphate + H2O <=> myo-Inositol + Orthophosphate (R01185, EC 3.1.3.25). Catalysed by myo-inositol-1(or 4)-monophosphatase: suhB.
myo-Inositol <=> 2,4,6/3,5-Pentahydroxycyclohexanone. myo-Inositol + NAD+ <=> 2,4,6/3,5-Pentahydroxycyclohexanone + NADH + H+ (R01183, EC 1.1.1.18). Catalysed by myo-inositol 2-dehydrogenase / D-chiro-inositol 1-dehydrogenase: LCBD_0221, LCBD_0222.
2,4,6/3,5-Pentahydroxycyclohexanone <=> 3D-3,5/4-Trihydroxycyclohexane-1,2-dione. 2,4,6/3,5-Pentahydroxycyclohexanone <=> 3D-3,5/4-Trihydroxycyclohexane-1,2-dione + H2O (R02782, EC 4.2.1.44). Catalysed by inosose dehydratase: LCBD_0223.
3D-3,5/4-Trihydroxycyclohexane-1,2-dione <=> 5-Deoxy-D-glucuronate. 3D-3,5/4-Trihydroxycyclohexane-1,2-dione + H2O <=> 5-Deoxy-D-glucuronate (R08603, EC 3.7.1.22). Catalysed by 3D-(3,5/4)-trihydroxycyclohexane-1,2-dione acylhydrolase (decyclizing): LCBD_0220.
5-Deoxy-D-glucuronate <=> 2-Deoxy-5-keto-D-gluconic acid (R08503, EC 5.3.1.30). Catalysed by 5-deoxy-glucuronate isomerase: LCBD_0218.
Menaquinone <=> Menaquinol. Menaquinone + H+ + NADH <=> Menaquinol + NAD+ (R02964, EC 1.6.5.2). Catalysed by NAD(P)H dehydrogenase (quinone): LCBD_1750, LCBD_2728.
Links Ubiquinol and Ubiquinone. 2 Ubiquinol + Oxygen + 4 H+ <=> 2 Ubiquinone + 2 H2O + 4 H+ (R11325, EC 7.1.1.7). Catalysed by cytochrome bd ubiquinol oxidase subunit I: cydA (LCBD_0014), LCBD_2379; cytochrome bd ubiquinol oxidase subunit II: LCBD_0015, LCBD_2378.
meso-2,6-Diaminoheptanedioate <=> UDP-N-acetylmuramoyl-L-alanyl-gamma-D-glutamyl-meso-2,6-diaminopimelate. ATP + UDP-N-acetylmuramoyl-L-alanyl-D-glutamate + meso-2,6-Diaminoheptanedioate <=> ADP + Orthophosphate + UDP-N-acetylmuramoyl-L-alanyl-gamma-D-glutamyl-meso-2,6-diaminopimelate (R02788, EC 6.3.2.13). Catalysed by UDP-N-acetylmuramoyl-L-alanyl-D-glutamate--2,6-diaminopimelate ligase: LCBD_0212.
UDP-N-acetylmuramoyl-L-alanyl-gamma-D-glutamyl-meso-2,6-diaminopimelate <=> UDP-N-acetylmuramoyl-L-alanyl-D-glutamyl-6-carboxy-L-lysyl-D-alanyl-D-alanine. ATP + UDP-N-acetylmuramoyl-L-alanyl-gamma-D-glutamyl-meso-2,6-diaminopimelate + D-Alanyl-D-alanine <=> ADP + Orthophosphate + UDP-N-acetylmuramoyl-L-alanyl-D-glutamyl-6-carboxy-L-lysyl-D-alanyl-D-alanine (R04617, EC 6.3.2.10). Catalysed by UDP-N-acetylmuramoyl-tripeptide--D-alanyl-D-alanine ligase: LCBD_2741.
UDP-N-acetylmuramoyl-L-alanyl-D-glutamyl-6-carboxy-L-lysyl-D-alanyl-D-alanine <=> Undecaprenyl-diphospho-N-acetylmuramoyl-L-alanyl-D-glutamyl-meso-2,6-diaminopimeloyl-D-alanyl-D-alanine. UDP-N-acetylmuramoyl-L-alanyl-D-glutamyl-6-carboxy-L-lysyl-D-alanyl-D-alanine + di-trans,poly-cis-Undecaprenyl phosphate <=> UMP + Undecaprenyl-diphospho-N-acetylmuramoyl-L-alanyl-D-glutamyl-meso-2,6-diaminopimeloyl-D-alanyl-D-alanine (R05630, EC 2.7.8.13). Catalysed by phospho-N-acetylmuramoyl-pentapeptide-transferase: LCBD_1477.
Undecaprenyl-diphospho-N-acetylmuramoyl-L-alanyl-D-glutamyl-meso-2,6-diaminopimeloyl-D-alanyl-D-alanine <=> Undecaprenyl-diphospho-N-acetylmuramoyl-(N-acetylglucosamine)-L-alanyl-D-glutamyl-meso-2,6-diaminopimeloyl-D-alanyl-D-alanine. Undecaprenyl-diphospho-N-acetylmuramoyl-L-alanyl-D-glutamyl-meso-2,6-diaminopimeloyl-D-alanyl-D-alanine + UDP-N-acetyl-alpha-D-glucosamine <=> Undecaprenyl-diphospho-N-acetylmuramoyl-(N-acetylglucosamine)-L-alanyl-D-glutamyl-meso-2,6-diaminopimeloyl-D-alanyl-D-alanine + UDP (R05032, EC 2.4.1.227). Catalysed by UDP-N-acetylglucosamine--N-acetylmuramyl-(pentapeptide) pyrophosphoryl-undecaprenol N-acetylglucosamine transferase: LCBD_1479.
Sucrose <=> D-Glucose + D-Fructose. Sucrose + H2O <=> D-Fructose + D-Glucose (R00801, EC 3.2.1.10, 3.2.1.20, 3.2.1.26). Catalysed by oligo-1,6-glucosidase: LCBD_0476, LCBD_2870; alpha-glucosidase: LCBD_1122; beta-fructofuranosidase: LCBD_2266.
alpha,alpha'-Trehalose 6-phosphate <=> D-Glucose. H2O + alpha,alpha'-Trehalose 6-phosphate <=> D-Glucose + D-Glucose 6-phosphate (R00837, EC 3.2.1.122, 3.2.1.93). Catalysed by trehalose-6-phosphate hydrolase: treC (LCBD_0691); maltose-6'-phosphate glucosidase: LCBD_2900.
Cellobiose <=> D-Glucose. Cellobiose + H2O <=> 2 D-Glucose (R00306, EC 3.2.1.21). Catalysed by beta-glucosidase: LCBD_0773.
Cellodextrin <=> Cellobiose. Cellodextrin + (n-2) H2O <=> (n-2) D-Glucose + Cellobiose (R02887, EC 3.2.1.21). Catalysed by beta-glucosidase: LCBD_0773.
beta-D-Glucoside <=> D-Glucose. beta-D-Glucoside + H2O <=> D-Glucose + ROH (R03527, EC 3.2.1.21). Catalysed by beta-glucosidase: LCBD_0773.
(Indol-3-yl)acetamide <=> Indole-3-acetate. (Indol-3-yl)acetamide + H2O <=> Indole-3-acetate + Ammonia (R03096, EC 3.5.1.4). Catalysed by amidase: LCBD_2462.
Nicotinate D-ribonucleotide <=> Nicotinate. Nicotinate D-ribonucleotide + Diphosphate + ADP + Orthophosphate <=> Nicotinate + 5-Phospho-alpha-D-ribose 1-diphosphate + ATP + H2O + H+ (R01724, EC 6.3.4.21). Catalysed by nicotinate phosphoribosyltransferase: LCBD_2002, pncB (LCBD_2984).
Nicotinate D-ribonucleoside <=> Nicotinate. Nicotinate D-ribonucleoside + Orthophosphate <=> Nicotinate + alpha-D-Ribose 1-phosphate + H+ (R02295, EC 2.4.2.1). Catalysed by purine-nucleoside phosphorylase: deoD.
NAD+ <=> NADP+. ATP + NAD+ <=> ADP + NADP+ (R00104, EC 2.7.1.23). Catalysed by NAD+ kinase: ppnK (LCBD_0998).
NAD+ <=> Nicotinamide. NAD+ + Histone N6-acetyl-L-lysine + H2O <=> Nicotinamide + Histone-L-lysine + O-Acetyl-ADP-ribose + H+ (R10633, EC 2.3.1.286). Catalysed by NAD-dependent protein deacetylase/lipoamidase: LCBD_2787.
NAD+ <=> Nicotinamide. NAD+ + Protein N6-acetyl-L-lysine + H2O <=> Nicotinamide + Protein lysine + O-Acetyl-ADP-ribose + H+ (R10634, EC 2.3.1.286). Catalysed by NAD-dependent protein deacetylase/lipoamidase: LCBD_2787.
dGDP <=> dGTP. dGTP + Pyruvate <=> dGDP + Phosphoenolpyruvate (R01858, EC 2.7.1.40). Catalysed by pyruvate kinase: pykA.
dGDP <=> dGMP. ATP + dGMP <=> ADP + dGDP (R02090, EC 2.7.4.8). Catalysed by guanylate kinase: LCBD_1830, pyrF2.
dCDP <=> dCMP. ATP + dCMP <=> ADP + dCDP (R01665, EC 2.7.4.25). Catalysed by CMP/dCMP kinase: LCBD_1577.
Links Enzyme N6-(lipoyl)lysine + 4-Methyl-2-oxopentanoate and [Dihydrolipoyllysine-residue (2-methylpropanoyl)transferase] S-(3-methylbutanoyl)dihydrolipoyllysine. 4-Methyl-2-oxopentanoate + Enzyme N6-(lipoyl)lysine <=> [Dihydrolipoyllysine-residue (2-methylpropanoyl)transferase] S-(3-methylbutanoyl)dihydrolipoyllysine + CO2 (R01702, EC 1.2.4.4). Catalysed by 2-oxoisovalerate dehydrogenase E1 component subunit alpha: LCBD_1648; 2-oxoisovalerate dehydrogenase E1 component subunit beta: LCBD_1647.
L-Alanine <=> Pyruvate. L-Alanine + NAD+ + H2O <=> Pyruvate + Ammonia + NADH + H+ (R00396, EC 1.4.1.1). Catalysed by alanine dehydrogenase: LCBD_2347.
L-Alanine <=> L-Aspartate. L-Aspartate <=> L-Alanine + CO2 (R00397, EC 4.1.1.12). Catalysed by aspartate 4-decarboxylase: LCBD_2960.
L-Alanine <=> D-Alanine (R00401, EC 5.1.1.1). Catalysed by alanine racemase: LCBD_2737.
2,3-Dihydroxytoluene <=> 2-Hydroxy-6-keto-2,4-heptadienoate. 2,3-Dihydroxytoluene + Oxygen <=> 2-Hydroxy-6-keto-2,4-heptadienoate (R04089, EC 1.13.11.2). Catalysed by catechol 2,3-dioxygenase: LCBD_1350.
Oxalate <=> Oxalyl-CoA. ATP + Oxalate + CoA <=> AMP + Diphosphate + Oxalyl-CoA (R01558, EC 6.2.1.8). Catalysed by oxalate---CoA ligase: LCBD_2638.
4-Guanidinobutanamide <=> 4-Guanidinobutanoate. 4-Guanidinobutanamide + H2O <=> 4-Guanidinobutanoate + Ammonia (R03180, EC 3.5.1.4). Catalysed by amidase: LCBD_2462.
Indole <=> L-Tryptophan. L-Serine + Indole <=> L-Tryptophan + H2O (R00674, EC 4.2.1.20). Catalysed by tryptophan synthase alpha chain: LCBD_0076; tryptophan synthase beta chain: LCBD_0077.
Pyridoxamine phosphate <=> Pyridoxamine. ATP + Pyridoxamine <=> ADP + Pyridoxamine phosphate (R02493, EC 2.7.1.35). Catalysed by pyridoxine kinase: LCBD_0683.
D-Glucono-1,5-lactone <=> beta-D-Glucose. beta-D-Glucose + NAD+ <=> D-Glucono-1,5-lactone + NADH + H+ (R01520, EC 1.1.1.47). Catalysed by glucose 1-dehydrogenase: yohF (LCBD_2346).
D-Glucono-1,5-lactone <=> beta-D-Glucose. beta-D-Glucose + NADP+ <=> D-Glucono-1,5-lactone + NADPH + H+ (R01521, EC 1.1.1.47). Catalysed by glucose 1-dehydrogenase: yohF.
D-Gluconic acid <=> 6-Phospho-D-gluconate. ATP + D-Gluconic acid <=> ADP + 6-Phospho-D-gluconate (R01737, EC 2.7.1.12). Catalysed by gluconokinase: gntK (LCBD_0228).
2-Dehydro-3-deoxy-D-gluconate <=> (4S)-4,6-Dihydroxy-2,5-dioxohexanoate. 2-Dehydro-3-deoxy-D-gluconate + NAD+ <=> (4S)-4,6-Dihydroxy-2,5-dioxohexanoate + NADH + H+ (R01542, EC 1.1.1.127). Catalysed by 2-dehydro-3-deoxy-D-gluconate 5-dehydrogenase: LCBD_2888.
O-Phospho-L-serine <=> L-Cysteine. O-Phospho-L-serine + Hydrogen sulfide <=> L-Cysteine + Orthophosphate (R07274, EC 2.5.1.47). Catalysed by cysteine synthase: LCBD_0546, cysK.
Thiamine <=> 5-(2-Hydroxyethyl)-4-methylthiazole + 4-Amino-5-hydroxymethyl-2-methylpyrimidine. Thiamine + H2O <=> 4-Amino-5-hydroxymethyl-2-methylpyrimidine + 5-(2-Hydroxyethyl)-4-methylthiazole + H+ (R02133, EC 3.5.99.2). Catalysed by thiaminase (transcriptional activator TenA): theD (LCBD_0314).
4-Amino-5-aminomethyl-2-methylpyrimidine <=> 4-Amino-5-hydroxymethyl-2-methylpyrimidine. 4-Amino-5-aminomethyl-2-methylpyrimidine + H2O <=> 4-Amino-5-hydroxymethyl-2-methylpyrimidine + Ammonia (R09993, EC 3.5.99.2). Catalysed by thiaminase (transcriptional activator TenA): theD.
Thymine <=> Thymidine. Thymidine + Orthophosphate <=> Thymine + 2-Deoxy-D-ribose 1-phosphate (R01570, EC 2.4.2.2). Catalysed by pyrimidine-nucleoside phosphorylase: LCBD_2381.
Thymidine <=> dTMP. ATP + Thymidine <=> ADP + dTMP (R01567, EC 2.7.1.21). Catalysed by thymidine kinase: kitH (LCBD_1353).
dTTP <=> dTMP. dTTP + H2O <=> dTMP + Diphosphate (R11323, EC 3.6.1.-). Catalysed by nucleoside triphosphate pyrophosphatase: maf.
Biotin <=> Biotinyl-5'-AMP. ATP + Biotin <=> Diphosphate + Biotinyl-5'-AMP (R01074, EC 6.3.4.15). Catalysed by BirA family transcriptional regulator, biotin operon repressor / biotin---[acetyl-CoA-carboxylase] ligase: pycA (LCBD_0890).
Biotinyl-5'-AMP <=> Holo-[carboxylase]. Biotinyl-5'-AMP + Apo-[carboxylase] <=> AMP + Holo-[carboxylase] (R05145, EC 6.3.4.15). Catalysed by BirA family transcriptional regulator, biotin operon repressor / biotin---[acetyl-CoA-carboxylase] ligase: pycA.
HCO3- <=> CO2. HCO3- + H+ <=> CO2 + H2O (R10092, EC 4.2.1.1). Catalysed by carbonic anhydrase: ecaA (LCBD_0714).
Starch <=> Dextrin. Starch <=> Dextrin + Maltose (R02112, EC 3.2.1.133). Catalysed by cyclomaltodextrinase / maltogenic alpha-amylase / neopullulanase: LCBD_1123.
Cyclomaltodextrin <=> Maltodextrin. Cyclomaltodextrin + H2O <=> Maltodextrin (R03122, EC 3.2.1.54). Catalysed by cyclomaltodextrinase / maltogenic alpha-amylase / neopullulanase: LCBD_1123.
Maltodextrin <=> Maltose. Maltodextrin + H2O <=> Maltose (R11262, EC 3.2.1.133). Catalysed by cyclomaltodextrinase / maltogenic alpha-amylase / neopullulanase: LCBD_1123.
Maltose <=> D-Glucose. Maltose + H2O <=> 2 D-Glucose (R00028, EC 3.2.1.20). Catalysed by alpha-glucosidase: LCBD_1122.
Maltose <=> D-Glucose. Maltose + Orthophosphate <=> D-Glucose + beta-D-Glucose 1-phosphate (R01555, EC 2.4.1.8). Catalysed by maltose phosphorylase: LCBD_1124.
Tetrahydrobiopterin <=> 7,8-Dihydrobiopterin. Tetrahydrobiopterin + NADP+ <=> 7,8-Dihydrobiopterin + NADPH + H+ (R11765, EC 1.5.1.3). Catalysed by dihydrofolate reductase: folA.
Naringenin <=> Naringenin 7-O-beta-D-glucoside. Naringenin 7-O-beta-D-glucoside + H2O <=> Naringenin + beta-D-Glucose (R13081, EC 3.2.1.21). Catalysed by beta-glucosidase: LCBD_0773.
(S)-4-Hydroxymandelonitrile <=> Dhurrin. Dhurrin + H2O <=> (S)-4-Hydroxymandelonitrile + beta-D-Glucose (R10035, EC 3.2.1.21). Catalysed by beta-glucosidase: LCBD_0773.
Galactosylceramide <=> Sulfatide. Sulfatide + H2O <=> Galactosylceramide + Sulfate (R04856, EC 3.1.6.1). Catalysed by arylsulfatase: LCBD_0376.
Reduced FMN <=> FMN. Reduced FMN + NADP+ <=> FMN + NADPH + H+ (R05706, EC 1.5.1.38). Catalysed by FMN reductase (NADPH): LCBD_2065.
Propanoate <=> Propanoyl phosphate. ATP + Propanoate <=> ADP + Propanoyl phosphate (R01353, EC 2.7.2.1). Catalysed by acetate kinase: ackA1.
D-Galactosamine 6-phosphate <=> D-Tagatose 6-phosphate. D-Galactosamine 6-phosphate + H2O <=> D-Tagatose 6-phosphate + Ammonia (R08365, EC 3.5.99.-). Catalysed by D-galactosamine 6-phosphate deaminase/isomerase: LCBD_0287.
D-Tagatose 6-phosphate <=> D-Tagatose 1,6-bisphosphate. D-Tagatose 6-phosphate + ATP <=> D-Tagatose 1,6-bisphosphate + ADP (R03236, EC 2.7.1.11, 2.7.1.144). Catalysed by 6-phosphofructokinase 1: pfkA; tagatose 6-phosphate kinase: LCBD_0747.
D-Tagatose 1,6-bisphosphate <=> D-Glyceraldehyde 3-phosphate. D-Tagatose 1,6-bisphosphate <=> Glycerone phosphate + D-Glyceraldehyde 3-phosphate (R01069, EC 4.1.2.40). Catalysed by tagatose 1,6-diphosphate aldolase: LCBD_0748, LCBD_2775.
D-Tagatose 6-phosphate <=> D-Tagatose 1,6-bisphosphate. CTP + D-Tagatose 6-phosphate <=> CDP + D-Tagatose 1,6-bisphosphate (R03237, EC 2.7.1.11). Catalysed by 6-phosphofructokinase 1: pfkA.
D-Tagatose 6-phosphate <=> D-Tagatose 1,6-bisphosphate. UTP + D-Tagatose 6-phosphate <=> UDP + D-Tagatose 1,6-bisphosphate (R03238, EC 2.7.1.11). Catalysed by 6-phosphofructokinase 1: pfkA.
D-Tagatose 6-phosphate <=> D-Tagatose 1,6-bisphosphate. ITP + D-Tagatose 6-phosphate <=> IDP + D-Tagatose 1,6-bisphosphate (R03239, EC 2.7.1.11). Catalysed by 6-phosphofructokinase 1: pfkA.
myo-Inositol 4-phosphate <=> myo-Inositol. myo-Inositol 4-phosphate + H2O <=> myo-Inositol + Orthophosphate (R01186, EC 3.1.3.25). Catalysed by myo-inositol-1(or 4)-monophosphatase: suhB.
Glycerone <=> Glycerone phosphate. Phosphoenolpyruvate + Glycerone <=> Pyruvate + Glycerone phosphate (R01012, EC 2.7.1.121). Catalysed by phosphoenolpyruvate---glycerone phosphotransferase subunit DhaK: LCBD_0421, LCBD_0491; phosphoenolpyruvate---glycerone phosphotransferase subunit DhaL: LCBD_0420, LCBD_0490; phosphoenolpyruvate---glycerone phosphotransferase subunit DhaM: LCBD_0489.
3,4-Dihydroxymandelaldehyde <=> 3,4-Dihydroxyphenylethyleneglycol. 3,4-Dihydroxyphenylethyleneglycol + NAD+ <=> 3,4-Dihydroxymandelaldehyde + NADH + H+ (R04880, EC 1.1.1.1). Catalysed by acetaldehyde dehydrogenase / alcohol dehydrogenase: LCBD_0851.
3'-Phosphoadenylyl sulfate <=> Adenylyl sulfate. 3'-Phosphoadenylyl sulfate + H2O <=> Adenylyl sulfate + Orthophosphate (R00508, EC 3.1.3.7). Catalysed by bifunctional oligoribonuclease and PAP phosphatase NrnA: LCBD_0856, LCBD_2998.
Galactitol <=> Galactitol 1-phosphate. Galactitol + Protein N(pi)-phospho-L-histidine <=> Galactitol 1-phosphate + Protein histidine (R05570, EC 2.7.1.200). Catalysed by galactitol PTS system EIIA component: LCBD_2774, tagT (LCBD_2866), LCBD_2973; galactitol PTS system EIIB component: LCBD_2972; galactitol PTS system EIIC component: LCBD_2864, LCBD_2971.
Lactose <=> Lactose 6'-phosphate. Protein N(pi)-phospho-L-histidine + Lactose <=> Protein histidine + Lactose 6'-phosphate (R04393, EC 2.7.1.207). Catalysed by lactose PTS system EIIA component: celCD (LCBD_0734); lactose PTS system EIICB component: LCBD_0732.
Lactose 6'-phosphate <=> D-Galactose 6-phosphate. Lactose 6'-phosphate + H2O <=> beta-D-Glucose + D-Galactose 6-phosphate (R03256, EC 3.2.1.85). Catalysed by 6-phospho-beta-galactosidase: LCBD_0733.
D-Galactose 6-phosphate <=> D-Tagatose 6-phosphate (R03240, EC 5.3.1.26). Catalysed by galactose-6-phosphate isomerase: LCBD_0749, LCBD_0750.
Raffinose <=> Sucrose. Raffinose + H2O <=> D-Galactose + Sucrose (R01103, EC 3.2.1.22). Catalysed by alpha-galactosidase: LCBD_2237.
Raffinose <=> Melibiose. Raffinose + H2O <=> Melibiose + D-Fructose (R02410, EC 3.2.1.26). Catalysed by beta-fructofuranosidase: LCBD_2266.
Melibiose <=> D-Glucose. Melibiose + H2O <=> D-Galactose + D-Glucose (R01101, EC 3.2.1.22). Catalysed by alpha-galactosidase: LCBD_2237.
Stachyose <=> D-Gal alpha 1->6D-Gal alpha 1->6D-Glucose. Stachyose + H2O <=> D-Gal alpha 1->6D-Gal alpha 1->6D-Glucose + D-Fructose (R03635, EC 3.2.1.26). Catalysed by beta-fructofuranosidase: LCBD_2266.

Name of this pathway: Metabolic pathways - Lacticaseibacillus paracasei BD-II
KEGG pathway lcs01100
